Aliphatic open-chain ketones metabolism in Pseudomonas putida KT2440
Subsystem of m9-EX_cit_e:7.44Context_Model (extrevaro/e-merlin), a genome-scale metabolic model of Pseudomonas putida KT2440. It holds 5 reactions and 1 gene.
The model file names no subsystems; reactions are grouped by the subsystem or pathway that their identifiers have in BiGG, VMH, KEGG or MetaCyc, so a group may be only a fragment of its pathway.

1. Baeyer-villiger monooxygenase (BVMO1)
   H+ + 2 Nonanone + NADPH + O2 → H2O + Heptyl acetate + NADP+  (cytosol)
   Genes: PP_2805

2. Baeyer-villiger monooxygenase (BVMO2)
   2 Decanone + H+ + NADPH + O2 → H2O + NADP+ + Octyl acetate  (cytosol)
   Genes: PP_2805

3. Baeyer-villiger monooxygenase (BVMO3)
   3 Decanone + H+ + NADPH + O2 → 0.5 Ethyl octanoate + H2O + 0.5 Heptyl propionate + NADP+  (cytosol)
   Genes: PP_2805

4. Baeyer-villiger monooxygenase (BVMO4)
   4 Decanone + H+ + NADPH + O2 → H2O + Hexyl butirate + NADP+  (cytosol)
   Genes: PP_2805

5. Baeyer-villiger monooxygenase (BVMO5)
   H+ + NADPH + O2 + 2 Undecanone → H2O + 0.22 Methyl decanoate + NADP+ + 0.78 Nonyl acetate  (cytosol)
   Genes: PP_2805